# Cardiolipin Biosynthesis CL(10:0/10:0/i-12:0/20:0) (SMP0597413)

Organism: Rattus norvegicus
Category: Metabolite Pathway / Metabolic
Propagated by homology from SMP0175674

## Summary
Cardiolipin (CL) is an important component of the inner mitochondrial membrane where it constitutes about 20% of the total lipid composition. It is essential for the optimal function of numerous enzymes that are involved in mitochondrial energy metabolism (Wikipedia). Cardiolipin biosynthesis occurs mainly in the mitochondria, but there also exists an alternative synthesis route for CDP-diacylglycerol that takes place in the endoplasmic reticulum. This second route may supplement this pathway. All membrane-localized enzymes are coloured dark green in the image. First, dihydroxyacetone phosphate (or glycerone phosphate) from glycolysis is used by the cytosolic enzyme glycerol-3-phosphate dehydrogenase [NAD(+)] to synthesize sn-glycerol 3-phosphate. Second, the mitochondrial outer membrane enzyme glycerol-3-phosphate acyltransferase esterifies an acyl-group to the sn-1 position of sn-glycerol 3-phosphate to form 1-acyl-sn-glycerol 3-phosphate (lysophosphatidic acid or LPA). Third, the enzyme 1-acyl-sn-glycerol-3-phosphate acyltransferase converts LPA into phosphatidic acid (PA or 1,2-diacyl-sn-glycerol 3-phosphate) by esterifying an acyl-group to the sn-2 position of the glycerol backbone. PA is then transferred to the inner mitochondrial membrane to continue cardiolipin synthesis. Fourth, magnesium-dependent phosphatidate cytidylyltransferase catalyzes the conversion of PA into CDP-diacylglycerol. Fifth, CDP-diacylglycerol--glycerol-3-phosphate 3-phosphatidyltransferase synthesizes phosphatidylglycerophosphate (PGP). Sixth, phosphatidylglycerophosphatase and protein-tyrosine phosphatase dephosphorylates PGP to form phosphatidylglycerol (PG). Last, cardiolipin synthase catalyzes the synthesis of cardiolipin by transferring a phosphatidyl group from a second CDP-diacylglycerol to PG. It requires a divalent metal cation cofactor.

## References
PMID 15057822, PMID 22673903, PMID 15489334, PMID 15632090